# Ether lipid metabolism - Campylobacter jejuni subsp. jejuni 00-1597
KEGG pathway cjl00565
Organism: Campylobacter jejuni subsp. jejuni 00-1597 (Prokaryotes > Bacteria > Campylobacterota > Campylobacter)
Derived from the reference map by orthology, which does not show that the pathway is active here.
Class: Metabolism > Lipid metabolism

[Reactions]
  O-1-Alk-1-enyl-2-acyl-sn-glycero-3-phosphoethanolamine => 1-(1-Alkenyl)-sn-glycero-3-phosphoethanolamine. O-1-Alk-1-enyl-2-acyl-sn-glycero-3-phosphoethanolamine + H2O <=> 1-(1-Alkenyl)-sn-glycero-3-phosphoethanolamine + Carboxylate (R07379, EC 3.1.1.4). Catalysed by phospholipase A1/A2: PJ17_07135.
  1-Radyl-2-acyl-sn-glycero-3-phosphocholine => 1-Organyl-2-lyso-sn-glycero-3-phosphocholine. 1-Radyl-2-acyl-sn-glycero-3-phosphocholine + H2O <=> 1-Organyl-2-lyso-sn-glycero-3-phosphocholine + Carboxylate (R07387, EC 3.1.1.4). Catalysed by phospholipase A1/A2: PJ17_07135.
